One subsystem of The Consensus Genome-Scale Metabolic Model of Yeast (hongzhonglu/digital_cell_course), a genome-scale metabolic model of Saccharomyces cerevisiae S288C: 10 reactions and 6 genes.

reaction | equation | compartment | EC | gene rule | PMID
ATP:alpha-D-galactose 1-phosphotransferase | ATP + alpha-D-Galactose → ADP + alpha-D-galactose 1-phosphate + H+ | cytoplasm | - | GAL3 | -
galactose-1-phosphate uridylyltransferase | alpha-D-galactose 1-phosphate + H+ + UTP → diphosphate + UDP-D-galactose | cytoplasm | 2.7.7.12 | GAL7 | -
UDPglucose 4-epimerase | UDP-D-glucose ⇌ UDP-D-galactose | cytoplasm | 5.1.3.2, 5.1.3.3 | GAL10 | -
UDPglucose--hexose-1-phosphate uridylyltransferase | alpha-D-galactose 1-phosphate + UDP-D-glucose ⇌ D-glucose 1-phosphate + UDP-D-galactose | cytoplasm | 2.7.7.12 | GAL7 | -
UTP-glucose-1-phosphate uridylyltransferase | D-glucose 1-phosphate + H+ + UTP ⇌ diphosphate + UDP-D-glucose | cytoplasm | 2.7.7.9 | YHL012W or UGP1 | 7588797
ATP:D-tagatose 6-phosphotransferase | ATP + D-tagatose → ADP + H+ + D-tagatofuranose 6-phosphate | cytoplasm | 2.7.1.101 | - | -
D-tagatose 6-phosphate 4-epimerase | D-tagatofuranose 6-phosphate ⇌ D-fructose 6-phosphate | cytoplasm | - | - | -
a-galactosidase (stachyose) | H2O + stachyose → D-galactose + raffinose | cytoplasm | 3.2.1.22 | - | -
galactokinase | ATP + D-galactose → ADP + alpha-D-galactose 1-phosphate + H+ | cytoplasm | 2.7.1.6 | GAL1 | -
stachyose synthase | sucrose + stachyose → 2 raffinose | cytoplasm | 2.4.1.- | - | -

Subsystem: Galactose metabolism